Cardiolipin Biosynthesis CL(12:0/15:0/18:0/18:0) (SMP0190364)

Organism: Homo sapiens
Category: Metabolite Pathway / Metabolic

Description
Cardiolipin (CL) is an important component of the inner mitochondrial membrane where it constitutes about 20% of the total lipid composition. It is essential for the optimal function of numerous enzymes that are involved in mitochondrial energy metabolism (Wikipedia). Cardiolipin biosynthesis occurs mainly in the mitochondria, but there also exists an alternative synthesis route for CDP-diacylglycerol that takes place in the endoplasmic reticulum. This second route may supplement this pathway. All membrane-localized enzymes are coloured dark green in the image. First, dihydroxyacetone phosphate (or glycerone phosphate) from glycolysis is used by the cytosolic enzyme glycerol-3-phosphate dehydrogenase [NAD(+)] to synthesize sn-glycerol 3-phosphate. Second, the mitochondrial outer membrane enzyme glycerol-3-phosphate acyltransferase esterifies an acyl-group to the sn-1 position of sn-glycerol 3-phosphate to form 1-acyl-sn-glycerol 3-phosphate (lysophosphatidic acid or LPA). Third, the enzyme 1-acyl-sn-glycerol-3-phosphate acyltransferase converts LPA into phosphatidic acid (PA or 1,2-diacyl-sn-glycerol 3-phosphate) by esterifying an acyl-group to the sn-2 position of the glycerol backbone. PA is then transferred to the inner mitochondrial membrane to continue cardiolipin synthesis. Fourth, magnesium-dependent phosphatidate cytidylyltransferase catalyzes the conversion of PA into CDP-diacylglycerol. Fifth, CDP-diacylglycerol--glycerol-3-phosphate 3-phosphatidyltransferase synthesizes phosphatidylglycerophosphate (PGP). Sixth, phosphatidylglycerophosphatase and protein-tyrosine phosphatase dephosphorylates PGP to form phosphatidylglycerol (PG). Last, cardiolipin synthase catalyzes the synthesis of cardiolipin by transferring a phosphatidyl group from a second CDP-diacylglycerol to PG. It requires a divalent metal cation cofactor.

Reactions among these elements
1. Dihydroxyacetone phosphate + NADH => Glycerol 3-phosphate + NAD; catalyst: Glycerol-3-phosphate dehydrogenase [NAD(+)], cytoplasmic (GPD1)
2. Lauroyl-CoA + Glycerol 3-phosphate => Coenzyme A + LysoPA(12:0/0:0); catalyst: Glycerol-3-phosphate acyltransferase (GPAM), glycerol-3-phosphate acyltransferase

Proteins
Glycerol-3-phosphate dehydrogenase [NAD(+)], cytoplasmic (GPD1, P21695); 1-Acyl-sn-glycerol-3-phosphate acyltransferase epsilon (AGPAT5, Q9NUQ2); Phosphatidate cytidylyltransferase 2 (CDS2, O95674); CDP-diacylglycerol--glycerol-3-phosphate 3-phosphatidyltransferase, mitochondrial (PGS1, Q32NB8); Phosphatidylglycerophosphatase and protein-tyrosine phosphatase 1 (PTPMT1, Q8WUK0); Cardiolipin synthase (CRLS1, Q9UJA2); Glycerol-3-phosphate acyltransferase

Genes in the diagram
GPAM

Metabolites
CDP-DG(12:0/15:0); CDP-DG(18:0/18:0); Coenzyme A; Cytidine monophosphate; Cytidine triphosphate; Dihydroxyacetone phosphate; Glycerol 3-phosphate; Hydrogen Ion; Lauroyl-CoA; LysoPA(12:0/0:0); NAD; NADH; PA(12:0/15:0); Pentadecanoyl-CoA; PG(16:0/16:0); PGP(12:0/15:0); Phosphate; Pyrophosphate; Water

References
PMID 16678169, PMID 21173190, PMID 22409430, PMID 18238778, PMID 16460752, PMID 24549054, PMID 7772607, PMID 14702039, PMID 17974005